# Phosphotransferase system (PTS) - Corynebacterium ulcerans BR-AD22
KEGG pathway cul02060
Organism: Corynebacterium ulcerans BR-AD22 (Prokaryotes > Bacteria > Actinomycetota > Corynebacterium)
Derived from the reference map by orthology, which does not show that the pathway is active here.
Class: Environmental Information Processing > Membrane transport

The phosphoenolpyruvate (PEP)-dependent phosphotransferase system (PTS) is a major mechanism used by bacteria for uptake of carbohydrates, particularly hexoses, hexitols, and disaccharides, where the source of energy is from PEP. The PTS consists of two general components, enzyme I (EI) and histidine phosphocarrier protein (HPr), and of membrane-bound sugar specific permeases (enzymes II). Each enzyme II (EII) complex consists of one or two hydrophobic integral membrane domains (domains C and D) and two hydrophilic domains (domains A and B). EII complexes may exist as distinct proteins or as a single multidomain protein. The PTS catalyzes the uptake of carbohydrates and their conversion into their respective phosphoesters during transport. There are four successive phosphoryl transfers in the PTS. Initial autophosphorylation of EI, using PEP as a substrate, is followed by transfer of the phosphoryl group from EI to HPr. EIIA catalyzes the self-phosphoryl transfer from HPr after which the phosphoryl group is transferred to histidine or cysteine residues of EIIB. The sugar is transported through the membrane-bound EIIC and is phosphorylated by the appropriate sugar-specific EIIB.

## Interactions and regulation (reference wiring, genes placed by orthology)
Key: -> activation, -| inhibition, => induced expression, =| repressed expression, --- binding, -+- dissociation, ..> indirect effect, -/- lost interaction, ... state change.
ptsI -> ptsH (phosphorylation)
ptsH -> nagE2; nagE1; ptsG; the complex of CULC22_00127 [ulaA] + CULC22_00126 [ulaC]; manP (phosphorylation)
nagE2 is linked to D-Glucose 6-phosphate (relation type not given)
nagE1 is linked to N-Acetyl-D-glucosamine 6-phosphate (relation type not given)
nagE2 is linked to Maltose 6'-phosphate/D-Glucose 6-phosphate (relation type not given)
ptsG is linked to Arbutin 6-phosphate/Salicin 6-phosphate (relation type not given)
nagE2 is linked to Arbutin 6-phosphate/Salicin 6-phosphate/6-Phospho-beta-D-glucosyl-(1,4)-D-glucose (relation type not given)
nagE2 is linked to N-Acetylmuramic acid 6-phosphate (relation type not given)
nagE2 is linked to alpha,alpha'-Trehalose 6-phosphate (relation type not given)
manP -> D-Mannose 6-phosphate (phosphorylation)
The complex of CULC22_00127 [ulaA] + CULC22_00126 [ulaC] is linked to L-Ascorbate 6-phosphate (relation type not given)
ptsH -> manP/ptsF (phosphorylation)
D-Glucose is linked to nagE2 (relation type not given)
fruK is linked to beta-D-Fructose 1,6-bisphosphate (relation type not given)
N-Acetyl-D-glucosamine is linked to nagE1 (relation type not given)
Maltose/D-Glucose is linked to nagE2 (relation type not given)
Arbutin/Salicin is linked to ptsG (relation type not given)
Arbutin/Salicin/Cellobiose is linked to nagE2 (relation type not given)
alpha,alpha-Trehalose is linked to nagE2 (relation type not given)
N-Acetylmuramate is linked to nagE2 (relation type not given)
D-Mannose -> manP (phosphorylation)
Ascorbate is linked to the complex of CULC22_00127 [ulaA] + CULC22_00126 [ulaC] (relation type not given)

## Genes
ptsI (CULC22_01340): phosphoenolpyruvate-protein phosphotransferase [K08483; EC 2.7.3.9]
ptsH (CULC22_01344): phosphocarrier protein HPr [K02784]
nagE2 (CULC22_00169): PTS system N-acetylglucosamine-specific component II [K02777; EC 2.7.1.-]
nagE1 (CULC22_00168): PTS system N-acetylglucosamine-specific component II [K02804; EC 2.7.1.193]
ptsG (CULC22_01002): PTS system glucose-specific component II [K02757; EC 2.7.1.-]
manP (CULC22_01439): PTS system, fructose-specific IIABC component [K02768, K02769, K02770, K25814; EC 2.7.1.202, 2.7.1.202, 2.7.1.202, 2.7.1.191]
CULC22_00126: hypothetical protein [K02821; EC 2.7.1.194]
CULC22_00127: putative membrane protein [K03475]
ptsF (CULC22_01343): PTS system fructose-specific component II [K02768, K02769, K02770; EC 2.7.1.202, 2.7.1.202, 2.7.1.202]
fruK (CULC22_01342): 1-phosphofructokinase [K00882; EC 2.7.1.56]

## Compounds on the reference map, across all species
Pyruvate; D-Glucose; Ascorbate; Phosphoenolpyruvate; Sucrose; D-Glucose 6-phosphate; D-Fructose; D-Galactose; N-Acetyl-D-glucosamine; D-Mannose; Cellobiose; Maltose; Lactose; D-Mannose 6-phosphate; D-Glucosamine; D-Glucosamine 6-phosphate; N-Acetyl-D-glucosamine 6-phosphate; Mannitol; D-Mannitol 1-phosphate; alpha,alpha'-Trehalose 6-phosphate; Nitrogen; D-Sorbitol; alpha,alpha-Trehalose; D-Fructose 1-phosphate; Sorbitol 6-phosphate; D-Galactose 6-phosphate; N-Acetyl-D-galactosamine; Salicin; Sorbose; Chitobiose; Galactitol; D-Glucoside; D-Galactosamine; N-Acetylmuramate; Sorbose 1-phosphate; Maltose 6'-phosphate; 2-Amino-2-deoxy-D-gluconate; 6-Phospho-beta-D-glucosyl-(1,4)-D-glucose; Lactose 6'-phosphate; Arbutin; Arbutin 6-phosphate; Salicin 6-phosphate; Galactitol 1-phosphate; N-Acetyl-D-galactosamine 6-phosphate; D-Galactosamine 6-phosphate; 2-O-(alpha-D-Mannosyl)-D-glycerate; L-Ascorbate 6-phosphate; Fructoselysine; Fructoselysine 6-phosphate; Sucrose 6-phosphate; N-Acetylmuramic acid 6-phosphate; 2-O-(6-Phospho-alpha-mannosyl)-D-glycerate; D-Glucosaminate-6-phosphate; Glucoselysine; Glucoselysine-6-phosphate; N,N'-Diacetylchitobiose 6'-phosphate
